Pathway: Metabolic pathways - Arachis ipaensis (part 13 of 13)
KEGG pathway aip01100
Organism: Arachis ipaensis (Eukaryotes > Plants > Eudicots > Pea family)
Projected from a reference pathway through KEGG orthologs, so not all of it need apply to this organism.

## Further reactions
5-Hydroxykynurenamine <=> 5-Hydroxykynurenine. 5-Hydroxykynurenamine + CO2 <=> 5-Hydroxykynurenine (R04909, EC 4.1.1.28). Catalysed by aromatic-L-amino-acid/L-tryptophan decarboxylase: 107628116, 107634365, 107636006, AAS.
L-Selenocysteine <=> L-Selenocystathionine. O-Phosphorylhomoserine + L-Selenocysteine <=> L-Selenocystathionine + Orthophosphate (R04944, EC 2.5.1.48). Catalysed by cystathionine gamma-synthase: 107622851, 107635351.
L-Selenocystathionine <=> Selenohomocysteine. L-Selenocystathionine + H2O <=> Selenohomocysteine + Ammonia + Pyruvate (R04941, EC 4.4.1.13). Catalysed by cysteine-S-conjugate beta-lyase: CBL.
Selenohomocysteine <=> L-Selenomethionine. Selenohomocysteine + 5-Methyltetrahydropteroyltri-L-glutamate <=> L-Selenomethionine + Tetrahydropteroyltri-L-glutamate (R09365, EC 2.1.1.14). Catalysed by 5-methyltetrahydropteroyltriglutamate--homocysteine methyltransferase: 107604827, 107623306.
L-Selenomethionine <=> Methaneselenol. L-Selenomethionine + H2O <=> Methaneselenol + Ammonia + 2-Oxobutanoate (R04770, EC 4.4.1.11). Catalysed by methionine-gamma-lyase: 107618704, 107637498.
L-Selenomethionine <=> Se-Methylselenomethionine. S-Adenosyl-L-methionine + L-Selenomethionine <=> S-Adenosyl-L-homocysteine + Se-Methylselenomethionine (R04772, EC 2.1.1.12). Catalysed by methionine S-methyltransferase: MMT (107626365).
L-Selenomethionine <=> Selenomethionyl-tRNA(Met). ATP + L-Selenomethionine + tRNA(Met) <=> AMP + Diphosphate + Selenomethionyl-tRNA(Met) (R04773, EC 6.1.1.10). Catalysed by methionyl-tRNA synthetase: OVA1 (107617719), 107629533.
L-Selenocysteine <=> L-Selenocystathionine. O-Succinyl-L-homoserine + L-Selenocysteine <=> L-Selenocystathionine + Succinate (R04946, EC 2.5.1.48). Catalysed by cystathionine gamma-synthase: 107622851, 107635351.
GA1 <=> GA2. GA1 + H2O <=> GA2 + D-Galactose (R05112, EC 3.2.1.23). Catalysed by beta-galactosidase: BGAL17.
GA2 <=> Lactosylceramide. GA2 + H2O <=> Lactosylceramide + N-Acetyl-D-galactosamine (R03492, EC 3.2.1.52). Catalysed by hexosaminidase: HEXO2, 107618525, 107635636.
Guanosine 3'-phosphate <=> Guanosine. Guanosine 3'-phosphate + H2O <=> Guanosine + Orthophosphate (R02148, EC 3.1.3.6). Catalysed by 5'/3'-nucleotidase: 107613573, 107640314.
trans-3-Chloroacrylic acid <=> trans-3-Chloroallyl aldehyde. trans-3-Chloroallyl aldehyde + H2O <=> trans-3-Chloroacrylic acid + 2 H+ (R05237, EC 1.2.1.3). Catalysed by aldehyde dehydrogenase (NAD+): 107606046, 107609401, 107611917, ALDH3F1, 107629027, 107630921, 107631463, 107632337, 107642833, 107644014.
trans-3-Chloroallyl aldehyde <=> trans-3-Chloro-2-propene-1-ol. trans-3-Chloro-2-propene-1-ol + NAD+ <=> trans-3-Chloroallyl aldehyde + NADH + H+ (R05233, EC 1.1.1.1). Catalysed by alcohol dehydrogenase: 107639541, 107644643; S-(hydroxymethyl)glutathione dehydrogenase / alcohol dehydrogenase: 107606167, 107606581, 107619054, 107625117, 107628796, 107629619, 107629621, 107629622, 107629623, 107629624, 107636995, 107647857, 110271089.
cis-3-Chloroacrylic acid <=> cis-3-Chloroallyl aldehyde. cis-3-Chloroallyl aldehyde + H2O <=> cis-3-Chloroacrylic acid + 2 H+ (R05238, EC 1.2.1.3). Catalysed by aldehyde dehydrogenase (NAD+): 107606046, 107609401, 107611917, ALDH3F1, 107629027, 107630921, 107631463, 107632337, 107642833, 107644014.
cis-3-Chloroallyl aldehyde <=> cis-3-Chloro-2-propene-1-ol. cis-3-Chloro-2-propene-1-ol + NAD+ <=> cis-3-Chloroallyl aldehyde + NADH + H+ (R05234, EC 1.1.1.1). Catalysed by alcohol dehydrogenase: 107639541, 107644643; S-(hydroxymethyl)glutathione dehydrogenase / alcohol dehydrogenase: 107606167, 107606581, 107619054, 107625117, 107628796, 107629619, 107629621, 107629622, 107629623, 107629624, 107636995, 107647857, 110271089.
Chloroacetic acid <=> Chloroacetaldehyde. Chloroacetaldehyde + NAD+ + H2O <=> Chloroacetic acid + NADH + H+ (R05286, EC 1.2.1.3). Catalysed by aldehyde dehydrogenase (NAD+): 107606046, 107609401, 107611917, ALDH3F1, 107629027, 107630921, 107631463, 107632337, 107642833, 107644014.
1-Phosphatidyl-1D-myo-inositol 3,5-bisphosphate <=> 1-Phosphatidyl-1D-myo-inositol 3-phosphate. ATP + 1-Phosphatidyl-1D-myo-inositol 3-phosphate <=> ADP + 1-Phosphatidyl-1D-myo-inositol 3,5-bisphosphate (R05802, EC 2.7.1.150). Catalysed by 1-phosphatidylinositol-3-phosphate 5-kinase: FAB1D (107617679), 107624763, FAB1A (107638426), FAB1C (107639291).
L-Allothreonine <=> Glycine. L-Allothreonine <=> Glycine + Acetaldehyde (R06171, EC 4.1.2.48). Catalysed by threonine aldolase: 107618416, 107645773.
Kaempferol <=> Quercetin. Kaempferol + [Reduced NADPH---hemoprotein reductase] + Oxygen <=> Quercetin + [Oxidized NADPH---hemoprotein reductase] + H2O (R06538, EC 1.14.14.82). Catalysed by flavonoid 3'-monooxygenase: TT7.
(-)-Epicatechin <=> Cyanidin. (-)-Epicatechin + 2 NADP+ <=> Cyanidin + 2 NADPH + H+ (R06542, EC 1.3.1.77). Catalysed by anthocyanidin reductase: BAN (107626250).
Cyanidin <=> Leucocyanidin. Cyanidin + Succinate + CO2 + 2 H2O <=> Leucocyanidin + 2-Oxoglutarate + Oxygen + H+ (R05036, EC 1.14.20.4). Catalysed by anthocyanidin synthase: LDOX.
Leucocyanidin <=> Taxifolin. Leucocyanidin + 2-Oxoglutarate + Oxygen <=> Taxifolin + Succinate + CO2 + H2O (R05723, EC 1.14.20.4). Catalysed by anthocyanidin synthase: LDOX.
1-(1-Alkenyl)-sn-glycero-3-phosphoethanolamine <=> O-1-Alk-1-enyl-2-acyl-sn-glycero-3-phosphoethanolamine. O-1-Alk-1-enyl-2-acyl-sn-glycero-3-phosphoethanolamine + H2O <=> 1-(1-Alkenyl)-sn-glycero-3-phosphoethanolamine + Carboxylate (R07379, EC 3.1.1.4). Catalysed by secretory phospholipase A2: PLA2-ALPHA; TAG lipase / steryl ester hydrolase / phospholipase A2 / LPA acyltransferase: 107625403, 107645532.
Teasterone <=> Cathasterone. Cathasterone + Oxygen + Reduced acceptor <=> Teasterone + H2O + Acceptor (R07431, EC 1.14.-.-). Catalysed by 3-epi-6-deoxocathasterone 23-monooxygenase: ROT3; 3-epi-6-deoxocathasterone 23-monooxygenase: CYP90D1, 107618558.
Cathasterone <=> 6-Oxocampestanol. 6-Oxocampestanol + Oxygen + NADPH <=> Cathasterone + NADP+ + H2O (R07430, EC 1.14.13.-). Catalysed by steroid 22S-hydroxylase: DWF4.
Campestanol <=> 6-Deoxocathasterone. Campestanol + Oxygen + [Reduced NADPH---hemoprotein reductase] <=> 6-Deoxocathasterone + [Oxidized NADPH---hemoprotein reductase] + H2O (R07454, EC 1.14.14.178). Catalysed by steroid 22S-hydroxylase: DWF4.
Typhasterol <=> Castasterone. Typhasterol + NADPH + H+ + Oxygen <=> Castasterone + NADP+ + H2O (R07470, EC 1.14.-.-). Catalysed by typhasterol/6-deoxotyphasterol 2alpha-hydroxylase: 107616634, 107618156.
Abscisic acid glucose ester <=> Abscisate. Abscisate + UDP-glucose <=> Abscisic acid glucose ester + UDP (R07575, EC 2.4.1.263). Catalysed by abscisate beta-glucosyltransferase: 107624293.
9-cis-Retinol <=> 9-cis-Retinal. 9-cis-Retinol + NADP+ <=> 9-cis-Retinal + NADPH + H+ (R08383, EC 1.1.1.-). Catalysed by dehydrogenase/reductase SDR family member 4: 107616208, 107636575, 107638671; retinol dehydrogenase 12: 107648182.
N-Acetyl-D-galactosamine <=> N-Acetyl-alpha-D-galactosamine 1-phosphate. N-Acetyl-D-galactosamine + ATP <=> N-Acetyl-alpha-D-galactosamine 1-phosphate + ADP (R08967, EC 2.7.1.157). Catalysed by N-acetylgalactosamine kinase: GALK (107639344).
7(1)-Hydroxychlorophyll a <=> Chlorophyll b. 7(1)-Hydroxychlorophyll a + NAD+ <=> Chlorophyll b + NADH + H+ (R09069, EC 1.1.1.294). Catalysed by chlorophyll(ide) b reductase: NOL, NYC1.
Chlorophyll b <=> Chlorophyllide b. Chlorophyllide b + Phytyl diphosphate <=> Chlorophyll b + Diphosphate (R09067, EC 2.5.1.62). Catalysed by chlorophyll/bacteriochlorophyll a synthase: 107625774, G4, 107639575.
Chlorophyll b <=> Chlorophyllide b. Chlorophyll b + H2O <=> Chlorophyllide b + Phytol (R09068, EC 3.1.1.14). Catalysed by chlorophyllase: 107626511, CLH1.
7(1)-Hydroxychlorophyll a <=> Chlorophyll b. 7(1)-Hydroxychlorophyll a + NADP+ <=> Chlorophyll b + NADPH + H+ (R09070, EC 1.1.1.294). Catalysed by chlorophyll(ide) b reductase: NOL, NYC1.
7(1)-Hydroxychlorophyll a <=> Chlorophyll a. 7(1)-Hydroxychlorophyll a + 2 Reduced ferredoxin + 2 H+ <=> Chlorophyll a + 2 Oxidized ferredoxin + H2O (R09071, EC 1.17.7.2). Catalysed by 7-hydroxymethyl chlorophyll a reductase: HCAR (107613162), 107625360.
Links Long-chain acyl-CoA and CoA. Long-chain acyl-CoA + H2O <=> Long-chain fatty acid + CoA (R09450, EC 3.1.2.2). Catalysed by acyl-coenzyme A thioesterase 1/2/4: 107621346, 107634997.
Leukotriene C4 <=> Leukotriene D4. Leukotriene C4 + H2O <=> Leukotriene D4 + L-Glutamate (R09875, EC 3.4.19.14). Catalysed by gamma-glutamyltranspeptidase / glutathione hydrolase / leukotriene-C4 hydrolase: 107623991, GGT4.
Linamarin <=> Acetone cyanohydrin. Linamarin + H2O <=> Acetone cyanohydrin + beta-D-Glucose (R10040, EC 3.2.1.21). Catalysed by beta-glucosidase: BGLU42, 107613200, 107613506, 107623351, 107628996, 107628998, BGLU41, BGLU40; beta-glucosidase: 107604986, 107608667, 107609338, 107609749, 107622684, 107622685, 107638839; beta-glucosidase: 107637347, 107637358, 107638608, 107638610, 107644224.
Very-long-chain (3R)-3-hydroxyacyl-CoA <=> Very-long-chain 3-oxoacyl-CoA. Very-long-chain (3R)-3-hydroxyacyl-CoA + NADP+ <=> Very-long-chain 3-oxoacyl-CoA + NADPH + H+ (R10826, EC 1.1.1.330). Catalysed by 17beta-estradiol 17-dehydrogenase / very-long-chain 3-oxoacyl-CoA reductase: 107622240, KCR1, 107624244, 107633899.
Very-long-chain (3R)-3-hydroxyacyl-CoA <=> Very-long-chain trans-2,3-dehydroacyl-CoA. Very-long-chain (3R)-3-hydroxyacyl-CoA <=> Very-long-chain trans-2,3-dehydroacyl-CoA + H2O (R10827, EC 4.2.1.134). Catalysed by very-long-chain (3R)-3-hydroxyacyl-CoA dehydratase: 107629135, 107633062, 107640978, PAS2 (107642273).
1-Phosphatidyl-1D-myo-inositol 3,5-bisphosphate <=> 1-Phosphatidyl-1D-myo-inositol 5-phosphate. 1-Phosphatidyl-1D-myo-inositol 3,5-bisphosphate + H2O <=> 1-Phosphatidyl-1D-myo-inositol 5-phosphate + Orthophosphate (R10928, EC 3.1.3.95). Catalysed by myotubularin-related protein 1/2: 107617891.
(S)-2-Aminobutanoate <=> 2-Oxobutanoate. (S)-2-Aminobutanoate + 2-Oxoglutarate <=> 2-Oxobutanoate + L-Glutamate (R10991, EC 2.6.1.42). Catalysed by branched-chain amino acid aminotransferase: 107606337, 107607080, 107626259, 107627996, 107642674.
(S)-2-Aminobutanoate <=> 2-Oxobutanoate. L-Alanine + 2-Oxobutanoate <=> Pyruvate + (S)-2-Aminobutanoate (R10992, EC 2.6.1.44). Catalysed by alanine-glyoxylate transaminase / (R)-3-amino-2-methylpropionate-pyruvate transaminase: 107625848, AGT2, 107639616, 107644266.
(S)-2-Aminobutanoate <=> gamma-L-Glutamyl-L-2-aminobutyrate. ATP + L-Glutamate + (S)-2-Aminobutanoate <=> ADP + Orthophosphate + gamma-L-Glutamyl-L-2-aminobutyrate (R10993, EC 6.3.2.2). Catalysed by glutamate---cysteine ligase: 107630795, 107646238.
gamma-L-Glutamyl-L-2-aminobutyrate <=> Ophthalmate. ATP + gamma-L-Glutamyl-L-2-aminobutyrate + Glycine <=> ADP + Orthophosphate + Ophthalmate (R10994, EC 6.3.2.3). Catalysed by glutathione synthase: GSH2.
1-Phosphatidyl-1D-myo-inositol 3,5-bisphosphate <=> 1-Phosphatidyl-1D-myo-inositol 3-phosphate. 1-Phosphatidyl-1D-myo-inositol 3,5-bisphosphate + H2O <=> 1-Phosphatidyl-1D-myo-inositol 3-phosphate + Orthophosphate (R12124, EC 3.1.3.-). Catalysed by phosphatidylinositol 3,5-bisphosphate 5-phosphatase: 107615163, ATSAC1 (107629770), 107630590, 107638424, 107646156.
Polyprenol <=> Dolichol. Dolichol + NADP+ <=> Polyprenol + NADPH + H+ (R12299, EC 1.3.1.94). Catalysed by 3-oxo-5-alpha-steroid 4-dehydrogenase 3 / polyprenol reductase: 107613544, 107624918, 107628182.
Dolichol <=> Dolichyl phosphate. CTP + Dolichol <=> CDP + Dolichyl phosphate (R01018, EC 2.7.1.108). Catalysed by dolichol kinase: 107629256.
Dolichol <=> Dolichal. Dolichol + NADP+ <=> Dolichal + NADPH + H+ (R13403, EC 1.1.1.441). Catalysed by polyprenol dehydrogenase [NAD(P)H]: 107626198.
Dolichal <=> ditrans,polycis-Polyprenal. Dolichal + NADP+ <=> ditrans,polycis-Polyprenal + NADPH + H+ (R13444, EC 1.3.1.94). Catalysed by 3-oxo-5-alpha-steroid 4-dehydrogenase 3 / polyprenol reductase: 107613544, 107624918, 107628182.
C22972 <=> C22966 + Hexadecanoic acid. C22972 + H2O <=> C22966 + Hexadecanoic acid (R12687, EC 3.-.-.-). Catalysed by GPI inositol-deacylase: 107605053.
C22966 <=> C22967. C22966 + H2O <=> C22967 + Unsaturated fatty acid (R13395, EC 3.1.1.-). Catalysed by post-GPI attachment to proteins factor 3: 107611186, 107628880, 107644768.
Daidzin <=> Daidzein. Daidzin + H2O <=> Daidzein + beta-D-Glucose (R13051, EC 3.2.1.21). Catalysed by beta-glucosidase: 107604986, 107608667, 107609338, 107609749, 107622684, 107622685, 107638839; beta-glucosidase: 107637347, 107637358, 107638608, 107638610, 107644224.
Polyprenol <=> ditrans,polycis-Polyprenal. Polyprenol + NAD+ <=> ditrans,polycis-Polyprenal + NADH + H+ (R13402, EC 1.1.1.441). Catalysed by polyprenol dehydrogenase [NAD(P)H]: 107626198.
Acyl-[acyl-carrier protein] + Malonyl-[acyl-carrier protein] <=> 3-Oxoacyl-[acyl-carrier protein] + CO2 + Acyl-carrier protein (R02768, EC 2.3.1.179). Catalysed by 3-oxoacyl-[acyl-carrier-protein] synthase II: 107625120, 107630510, KASI, 107638415.

## Other genes on the map
107604875: cytochrome b-c1 complex subunit Rieske-4, mitochondrial [K00411; EC 7.1.1.8]
107604877: cytochrome b-c1 complex subunit Rieske-4, mitochondrial [K00411; EC 7.1.1.8]
107604878: cytochrome b-c1 complex subunit Rieske-4, mitochondrial [K00411; EC 7.1.1.8]
107621235: cytochrome c1 2, heme protein, mitochondrial [K00413]
107622548: cytochrome c1-2, heme protein, mitochondrial [K00413]
107628218: cytochrome c1-2, heme protein, mitochondrial [K00413]
107624217: cytochrome b-c1 complex subunit 6 [K00416]
107631600: cytochrome b-c1 complex subunit 6 [K00416]
107605114: cytochrome b-c1 complex subunit 7-2 isoform X1 [K00417]
107604638: cytochrome b-c1 complex subunit 9 [K00419]
107605156: plasma membrane ATPase 4 [K01535; EC 7.1.2.1]
107612808: plasma membrane ATPase 4 [K01535; EC 7.1.2.1]
107616531: plasma membrane ATPase-like [K01535; EC 7.1.2.1]
HA9 (107617900): ATPase 9, plasma membrane-type [K01535; EC 7.1.2.1]
107620314: ATPase 8, plasma membrane-type [K01535; EC 7.1.2.1]
107622811: plasma membrane ATPase 1 [K01535; EC 7.1.2.1]
107633670: ATPase 11, plasma membrane-type isoform X2 [K01535; EC 7.1.2.1]
107635269: plasma membrane ATPase 1-like isoform X2 [K01535; EC 7.1.2.1]
107637037: LOW QUALITY PROTEIN: plasma membrane ATPase 2-like [K01535; EC 7.1.2.1]
107639203: plasma membrane ATPase 4 [K01535; EC 7.1.2.1]
107642569: plasma membrane ATPase 4 [K01535; EC 7.1.2.1]
107646142: ATPase 10, plasma membrane-type isoform X1 [K01535; EC 7.1.2.1]
110266878: uncharacterized protein LOC110266878 [K02108]
107612013: uncharacterized protein LOC107612013 [K02109]
PDE334 (107612697): ATP synthase subunit b', chloroplastic [K02109]
ATPD (107631667): ATP synthase delta chain, chloroplastic [K02113]
107618787: ATP synthase gamma chain 1, chloroplastic-like [K02115]
107625043: ATP synthase subunit gamma, chloroplastic-like [K02115]
107635715: ATP synthase gamma chain, chloroplastic [K02115]
107638627: ATP synthase gamma chain, chloroplastic [K02115]
107648304: uncharacterized protein LOC107648304 [K02128]
110268893: uncharacterized protein LOC110268893 [K02132]
107617772: ATP synthase subunit beta, mitochondrial [K02133; EC 7.1.2.2]
107617574: ATP synthase subunit delta', mitochondrial [K02134]
107617575: ATP synthase subunit delta', mitochondrial [K02134]
107638364: ATP synthase subunit epsilon, mitochondrial [K02135]
ATP3 (107623447): ATP synthase subunit gamma, mitochondrial [K02136]
ATP5 (107613461): ATP synthase subunit O, mitochondrial [K02137]
ATPQ (107618872): ATP synthase subunit d, mitochondrial [K02138]
107612660: uncharacterized protein LOC107612660 [K02140]
107644472: uncharacterized protein LOC107644472 [K02140]
107626023: V-type proton ATPase subunit H [K02144]
107642827: V-type proton ATPase subunit H [K02144]
VHA-A (107638381): V-type proton ATPase catalytic subunit A [K02145; EC 7.1.2.2]
107635311: V-type proton ATPase subunit d2 [K02146]
107617059: V-type proton ATPase subunit B2 [K02147]
107635208: V-type proton ATPase subunit B2 [K02147]
DET3 (107604848): V-type proton ATPase subunit C [K02148]
107618513: V-type proton ATPase subunit D [K02149]
107618825: V-type proton ATPase subunit D [K02149]
107629133: V-type proton ATPase subunit D [K02149]
107618688: V-type proton ATPase subunit E [K02150]
107630732: V-type proton ATPase subunit E [K02150]
107632281: V-type proton ATPase subunit E2-like [K02150]
107632118: V-type proton ATPase subunit F [K02151]
107645226: V-type proton ATPase subunit F [K02151]
107626496: V-type proton ATPase subunit G [K02152]
107637241: V-type proton ATPase subunit G-like [K02152]
107648630: V-type proton ATPase subunit G [K02152]
107607990: V-type proton ATPase subunit e1 [K02153]
107610036: V-type proton ATPase subunit a3-like [K02154]
107613113: V-type proton ATPase subunit a1 [K02154]
VHA-A2 (107628853): V-type proton ATPase subunit a3 [K02154]
107629167: V-type proton ATPase subunit a1-like [K02154]
107609515: V-type proton ATPase 16 kDa proteolipid subunit isoform X1 [K02155]
AVA-P1 (107628832): V-type proton ATPase 16 kDa proteolipid subunit [K02155]
107642941: V-type proton ATPase 16 kDa proteolipid subunit isoform X1 [K02155]
107609052: cytochrome c oxidase assembly protein COX11, mitochondrial [K02258]
107631421: cytochrome c oxidase assembly protein COX11, mitochondrial [K02258]
107630238: cytochrome c oxidase copper chaperone 2 [K02260]
107619623: uncharacterized protein LOC107619623 [K02261]
107612671: cytochrome c oxidase subunit 5b-2, mitochondrial [K02265]
107618594: putative cytochrome c oxidase subunit 5b-like [K02265]
107628277: cytochrome c oxidase subunit 6a, mitochondrial [K02266]
107642671: cytochrome c oxidase subunit 6a, mitochondrial-like [K02266]
107609225: cytochrome c oxidase subunit 6b-1 [K02267]
107641687: cytochrome c oxidase subunit 6b-3 [K02267]
107642624: putative cytochrome c oxidase subunit 6b-like [K02267]
107609311: plastocyanin [K02638]
107617822: ferredoxin, root R-B2 [K02639]
FDC2 (107628449): uncharacterized protein LOC107628449 [K02639]
107629324: ferredoxin, root R-B1 [K02639]
107631727: ferredoxin [K02639]
107638480: ferredoxin [K02639]
107640029: LOW QUALITY PROTEIN: ferredoxin-3, chloroplastic-like [K02639]
FDC1 (107643249): uncharacterized protein LOC107643249 [K02639]
107604790: ferredoxin--NADP reductase, root isozyme, chloroplastic [K02641; EC 1.18.1.2]
107610637: ferredoxin--NADP reductase, leaf isozyme, chloroplastic [K02641; EC 1.18.1.2]
RFNR2 (107638844): ferredoxin--NADP reductase, root isozyme, chloroplastic [K02641; EC 1.18.1.2]
107642574: ferredoxin--NADP reductase, leaf isozyme, chloroplastic [K02641; EC 1.18.1.2]
110268455: uncharacterized protein LOC110268455 [K02641; EC 1.18.1.2]
107617169: photosystem I reaction center subunit II, chloroplastic [K02692]
107619021: photosystem I reaction center subunit II, chloroplastic [K02692]
107619189: photosystem I reaction center subunit II, chloroplastic [K02692]
107633034: photosystem I reaction center subunit II, chloroplastic-like [K02692]
107609726: photosystem I reaction center subunit IV B, chloroplastic [K02693]
PSAE-1 (107625137): photosystem I reaction center subunit IV, chloroplastic [K02693]
107647983: photosystem I reaction center subunit IV, chloroplastic [K02693]
107606010: photosystem I reaction center subunit III, chloroplastic [K02694]
107638816: photosystem I reaction center subunit III, chloroplastic [K02694]
PSAH2 (107617260): photosystem I reaction center subunit VI-2, chloroplastic [K02695]
PSAK (107626628): photosystem I reaction center subunit psaK, chloroplastic [K02698]
PSAL (107635138): photosystem I reaction center subunit XI, chloroplastic [K02699]
PSAN (107624090): photosystem I reaction center subunit N, chloroplastic [K02701]
107639956: uncharacterized protein LOC107639956 [K02705]
107607987: oxygen-evolving enhancer protein 1, chloroplastic [K02716]
107623572: oxygen-evolving enhancer protein 1, chloroplastic [K02716]
107607209: putative oxygen-evolving enhancer protein 2-2 [K02717]
107608659: oxygen-evolving enhancer protein 2, chloroplastic [K02717]
107608660: oxygen-evolving enhancer protein 2, chloroplastic [K02717]
107635638: psbP-like protein 1, chloroplastic [K02717]
PSBW (107645244): photosystem II reaction center W protein, chloroplastic [K02721]
PSBY (107622565): photosystem II core complex proteins psbY, chloroplastic [K02723]
PSBR (107613497): photosystem II 10 kDa polypeptide, chloroplastic [K03541]
NPQ4 (107606055): photosystem II 22 kDa protein, chloroplastic [K03542]
107625426: V-type proton ATPase subunit c''2 [K03661]
107638285: V-type proton ATPase subunit c''2 [K03661]
107605512: internal alternative NAD(P)H-ubiquinone oxidoreductase A1, mitochondrial isoform X1 [K03885; EC 1.6.5.9]
107608993: internal alternative NAD(P)H-ubiquinone oxidoreductase A2, mitochondrial [K03885; EC 1.6.5.9]
107613462: external alternative NAD(P)H-ubiquinone oxidoreductase B1, mitochondrial isoform X3 [K03885; EC 1.6.5.9]
107624552: external alternative NAD(P)H-ubiquinone oxidoreductase B2, mitochondrial-like [K03885; EC 1.6.5.9]
107626231: external alternative NAD(P)H-ubiquinone oxidoreductase B2, mitochondrial [K03885; EC 1.6.5.9]
107629900: external alternative NAD(P)H-ubiquinone oxidoreductase B1, mitochondrial [K03885; EC 1.6.5.9]
107629901: external alternative NAD(P)H-ubiquinone oxidoreductase B3, mitochondrial-like [K03885; EC 1.6.5.9]
107631039: internal alternative NAD(P)H-ubiquinone oxidoreductase A1, mitochondrial-like [K03885; EC 1.6.5.9]
107611689: NADH dehydrogenase [ubiquinone] iron-sulfur protein 4, mitochondrial-like [K03937]
107614385: NADH dehydrogenase [ubiquinone] iron-sulfur protein 4, mitochondrial [K03937]
FRO1 (107642694): NADH dehydrogenase [ubiquinone] iron-sulfur protein 4, mitochondrial [K03937]
107638275: NADH dehydrogenase [ubiquinone] iron-sulfur protein 5-B [K03938]
107645638: NADH dehydrogenase [ubiquinone] iron-sulfur protein 5-B [K03938]
107629524: NADH dehydrogenase [ubiquinone] iron-sulfur protein 6, mitochondrial [K03939]
107639739: NADH dehydrogenase [ubiquinone] 1 alpha subcomplex subunit 1 [K03945]
107613148: NADH dehydrogenase [ubiquinone] 1 alpha subcomplex subunit 2-like [K03946]
107613149: NADH dehydrogenase [ubiquinone] 1 alpha subcomplex subunit 2-like [K03946]
107618573: NADH dehydrogenase [ubiquinone] 1 alpha subcomplex subunit 2 [K03946]
107619265: NADH dehydrogenase [ubiquinone] 1 alpha subcomplex subunit 2 [K03946]
107639595: NADH dehydrogenase [ubiquinone] 1 alpha subcomplex subunit 2-like [K03946]
107644894: probable NADH dehydrogenase [ubiquinone] 1 alpha subcomplex subunit 5, mitochondrial [K03949]
107613611: NADH dehydrogenase [ubiquinone] 1 alpha subcomplex subunit 6 [K03950]
107625992: NADH dehydrogenase [ubiquinone] 1 alpha subcomplex subunit 8-B [K03952]
107625094: NADH dehydrogenase [ubiquinone] 1 alpha subcomplex subunit 9, mitochondrial [K03953]
MTACP2 (107635172): acyl carrier protein 2, mitochondrial [K03955]
MTACP-1 (107635192): acyl carrier protein 1, mitochondrial [K03955]
MTACP3 (107638723): acyl carrier protein 3, mitochondrial [K03955]
107609432: NADH dehydrogenase [ubiquinone] 1 beta subcomplex subunit 7 [K03963]
107618399: NADH dehydrogenase [ubiquinone] 1 beta subcomplex subunit 7 [K03963]
CIB22 (107628837): NADH dehydrogenase [ubiquinone] 1 beta subcomplex subunit 9 [K03965]
107644314: NADH dehydrogenase [ubiquinone] 1 beta subcomplex subunit 10-B [K03966]
107622213: glycosylphosphatidylinositol anchor attachment 1 protein [K05289]
107639493: putative GPI-anchor transamidase [K05290]
107615546: GPI transamidase component PIG-S-like [K05291]
107617968: uncharacterized protein LOC107617968 [K05291]
107639357: GPI transamidase component PIG-S isoform X1 [K05291]
107639686: GPI transamidase component PIG-S-like isoform X1 [K05291]
107639688: LOW QUALITY PROTEIN: GPI transamidase component PIG-S-like [K05291]
107618432: GPI transamidase component PIG-T isoform X1 [K05292]
107631295: phosphatidylinositol glycan anchor biosynthesis class U protein isoform X4 [K05293]
107643157: cytochrome c [K08738]
PNSL3 (107614431): photosynthetic NDH subunit of lumenal location 3, chloroplastic [K08901]
PSBQ-2 (107624794): oxygen-evolving enhancer protein 3-2, chloroplastic [K08901]
PNSL2 (107643589): photosynthetic NDH subunit of lumenal location 2, chloroplastic [K08901]
PSB27 (107611851): photosystem II repair protein PSB27-H1, chloroplastic [K08902]
PSB28 (107625092): photosystem II reaction center PSB28 protein, chloroplastic [K08903]
PSAG (107645061): photosystem I reaction center subunit V, chloroplastic [K08905]
CYTC6A (107639283): cytochrome c6, chloroplastic isoform X1 [K08906]
107624729: chlorophyll a-b binding protein 7, chloroplastic [K08908]
LHCA6 (107630444): photosystem I chlorophyll a/b-binding protein 6, chloroplastic [K08908]
107646137: photosystem I chlorophyll a/b-binding protein 2, chloroplastic [K08908]
LHCA3 (107609123): chlorophyll a-b binding protein 8, chloroplastic [K08909]
LHCA4 (107629493): chlorophyll a-b binding protein P4, chloroplastic [K08910]
LHCA5 (107605833): photosystem I chlorophyll a/b-binding protein 5, chloroplastic [K08911]
107631562: chlorophyll a-b binding protein of LHCII type 1 [K08912]
107644953: chlorophyll a-b binding protein of LHCII type 1 [K08912]
107608697: chlorophyll a-b binding protein 215, chloroplastic [K08913]
107613430: chlorophyll a-b binding protein 13, chloroplastic [K08914]
107630097: chlorophyll a-b binding protein 13, chloroplastic isoform X1 [K08914]
LHCB4.3 (107623517): chlorophyll a-b binding protein CP29.3, chloroplastic [K08915]
107625738: chlorophyll a-b binding protein CP29.2, chloroplastic [K08915]
LHCB5 (107644716): chlorophyll a-b binding protein CP26, chloroplastic [K08916]
110270403: chlorophyll a-b binding protein CP26, chloroplastic-like [K08916]
LHCB6 (107622376): chlorophyll a-b binding protein CP24 10A, chloroplastic [K08917]
107616829: delta(12)-fatty-acid desaturase FAD2-like [K10256; EC 1.14.19.6, 1.14.19.22]
107619143: omega-6 fatty acid desaturase, endoplasmic reticulum isozyme 1 isoform X3 [K10256; EC 1.14.19.6, 1.14.19.22]
FAD2 (107645414): omega-6 fatty acid desaturase, endoplasmic reticulum isozyme 2 [K10256; EC 1.14.19.6, 1.14.19.22]
107638890: probable NADH dehydrogenase [ubiquinone] 1 alpha subcomplex subunit 12 [K11352]
107643182: probable NADH dehydrogenase [ubiquinone] 1 alpha subcomplex subunit 12 [K11352]
107631521: NADH dehydrogenase [ubiquinone] 1 alpha subcomplex subunit 13-B [K11353]
107645350: chlorophyll a-b binding protein of LHCII type 1 isoform X1 [K14172]
PSAO (107613924): photosystem I subunit O [K14332]
FUT13 (107619064): LOW QUALITY PROTEIN: alpha-(1,4)-fucosyltransferase [K14412; EC 2.4.1.65]
107631868: beta-1,3-galactosyltransferase GALT1 [K14413; EC 2.4.1.-]
107643658: beta-1,3-galactosyltransferase GALT1 isoform X2 [K14413; EC 2.4.1.-]
107623473: isoprenylcysteine alpha-carbonyl methylesterase ICME [K15889; EC 3.1.1.-]
ICME-LIKE1 (107627340): probable isoprenylcysteine alpha-carbonyl methylesterase ICMEL1 [K15889; EC 3.1.1.-]
107630033: putative membrane-bound O-acyltransferase C24H6.01c isoform X1 [K25162]

## Modules complete in this genome
Lysine biosynthesis, DAP aminotransferase pathway, aspartate => lysine (M00527)
Tocopherol/tocotorienol biosynthesis, homogentisate + phytyl/geranylgeranyl-PP => tocopherol/tocotorienol (M00112)
Jasmonic acid biosynthesis (M00113)
Valine/isoleucine biosynthesis, pyruvate => valine / 2-oxobutanoate => isoleucine (M00019)
Serine biosynthesis, glycerate-3P => serine (M00020)
Cysteine biosynthesis, serine => cysteine (M00021)
Shikimate pathway, phosphoenolpyruvate + erythrose-4P => chorismate (M00022)
Tryptophan biosynthesis, chorismate => tryptophan (M00023)
GABA (gamma-Aminobutyrate) shunt (M00027)
Riboflavin biosynthesis, plants and bacteria, GTP => riboflavin/FMN/FAD (M00125)
Tetrahydrofolate biosynthesis, GTP => THF (M00126)
Ethylene biosynthesis, methionine => ethylene (M00368)
C10-C20 isoprenoid biosynthesis, bacteria (M00364)
C10-C20 isoprenoid biosynthesis, plants (M00366)
Histidine biosynthesis, PRPP => histidine (M00026)
Ornithine biosynthesis, glutamate => ornithine (M00028)
Pyrimidine degradation, uracil => beta-alanine, thymine => 3-aminoisobutanoate (M00046)
Adenine ribonucleotide biosynthesis, IMP => ADP,ATP (M00049)
Guanine ribonucleotide biosynthesis, IMP => GDP,GTP (M00050)
Pyrimidine ribonucleotide biosynthesis, UMP => UDP/UTP,CDP/CTP (M00052)
Inositol phosphate metabolism, Ins(1,3,4)P3 => phytate (M00132)
Polyamine biosynthesis, arginine => ornithine => putrescine (M00134)
Deoxyribonucleotide biosynthesis, ADP/GDP/CDP/UDP => dATP/dGTP/dCTP/dUTP (M00053)
Methionine salvage pathway (M00034)
Leucine degradation, leucine => acetoacetate + acetyl-CoA (M00036)
Tyrosine biosynthesis, chorismate => arogenate => tyrosine (M00040)
beta-Oxidation, acyl-CoA synthesis (M00086)
Flavanone biosynthesis, phenylalanine => naringenin (M00137)
N-glycan precursor biosynthesis (M00055)
Monolignol biosynthesis, phenylalanine/tyrosine => monolignol (M00039)
Tyrosine degradation, tyrosine => homogentisate (M00044)
Castasterone biosynthesis, plants, campesterol => castasterone (M00371)
Succinate dehydrogenase (ubiquinone) (M00148)
Citrate cycle, first carbon oxidation, oxaloacetate => 2-oxoglutarate (M00010)
Citrate cycle, second carbon oxidation, 2-oxoglutarate => oxaloacetate (M00011)
Glyoxylate cycle (M00012)
Glycolysis, core module involving three-carbon compounds (M00002)
Gluconeogenesis, oxaloacetate => fructose-6P (M00003)
Pentose phosphate pathway (Pentose phosphate cycle) (M00004)
PRPP biosynthesis, ribose-5P => PRPP (M00005)
Pentose phosphate pathway, oxidative phase, glucose-6P => ribulose-5P (M00006)
Glycolysis (Embden-Meyerhof pathway), glucose => pyruvate (M00001)
Abscisic acid biosynthesis, plants, 9'-cis-neoxanthin/9-cis-violaxanthin => abscisic acid (M00372)
Ascorbate biosynthesis, plants, fructose-6P => ascorbate (M00114)
NAD biosynthesis, aspartate => quinolinate => NAD (M00115)
Glutathione biosynthesis, glutamate => glutathione (M00118)
Fatty acid elongation in endoplasmic reticulum (M00415)
Pentose phosphate pathway, non-oxidative phase, fructose-6P => ribose-5P (M00007)
Citrate cycle (TCA cycle, Krebs cycle) (M00009)
Proline biosynthesis, glutamate => proline (M00015)
Threonine biosynthesis, aspartate => homoserine => threonine (M00018)
Coenzyme A biosynthesis, pantothenate => CoA (M00120)
Biotin biosynthesis, pimeloyl-ACP/CoA => biotin (M00123)
C5 isoprenoid biosynthesis, mevalonate pathway (M00095)
C5 isoprenoid biosynthesis, non-mevalonate pathway (M00096)
Lycopene biosynthesis, geranylgeranyl-PP => lycopene (M00097)
Acylglycerol degradation (M00098)
Sphingosine biosynthesis (M00099)
Sphingosine degradation (M00100)
C4-dicarboxylic acid cycle, phosphoenolpyruvate carboxykinase type (M00170)
C4-dicarboxylic acid cycle, NAD - malic enzyme type (M00171)
C4-dicarboxylic acid cycle, NADP - malic enzyme type (M00172)
UDP-Glc biosynthesis, Glc => UDP-Glc (M00549)
Betaine biosynthesis, choline => betaine (M00555)
Glycine cleavage system (M00621)
Assimilatory nitrate reduction, nitrate => ammonia (M00531)
Photorespiration (M00532)
N-glycosylation by oligosaccharyltransferase (M00072)
N-glycan precursor trimming (M00073)
Isoleucine biosynthesis, threonine => 2-oxobutanoate => isoleucine (M00570)
Leucine biosynthesis, 2-oxoisovalerate => 2-oxoisocaproate (M00432)
Pectin degradation (M00081)
Fatty acid biosynthesis, initiation (M00082)
Fatty acid biosynthesis, elongation (M00083)
CAM (Crassulacean acid metabolism), dark (M00168)
Pyruvate oxidation, pyruvate => acetyl-CoA (M00307)
beta-Oxidation (M00087)
Triacylglycerol biosynthesis (M00089)
Phosphatidylethanolamine (PE) biosynthesis, ethanolamine => PE (M00092)
Ceramide biosynthesis (M00094)
Reductive pentose phosphate cycle (Calvin cycle) (M00165)
CAM (Crassulacean acid metabolism), light (M00169)
Arginine biosynthesis, ornithine => arginine (M00844)
Glycogen biosynthesis, glucose-1P => glycogen/starch (M00854)
Lipoic acid biosynthesis, plants and bacteria, octanoyl-ACP => dihydrolipoyl-E2/H (M00881)
Lipoic acid biosynthesis, eukaryotes, octanoyl-ACP => dihydrolipoyl-H (M00882)
Molybdenum cofactor biosynthesis, GTP => molybdenum cofactor (M00880)
UDP-GlcNAc biosynthesis, eukaryotes, Fru-6P => UDP-GlcNAc (M00892)
Phenylalanine biosynthesis, chorismate => arogenate => phenylalanine (M00910)
Pyrimidine deoxyribonucleotide biosynthesis, UDP => dTTP (M00938)
Gibberellin A12 biosynthesis, plants, GAPP => GA12 (M00927)
Flavanone biosynthesis, p-coumaroyl-CoA => liquiritigenin (M00940)
Proline degradation, proline => glutamate (M00970)
Proline metabolism (M00972)
Phytosterol biosynthesis, squalene 2,3-epoxide => campesterol/sitosterol (M00917)
Phylloquinone biosynthesis, chorismate (+ phytyl-PP) => phylloquinol (M00932)
Plastoquinone biosynthesis, homogentisate + solanesyl-PP => plastoquinol (M00933)
Pyridoxal phosphate biosynthesis, R5P + glyceraldehyde-3P + glutamine => pyridoxal-P (M00916)
Thiamine biosynthesis, plants, AIR (+ NAD+) => TMP/thiamine/TPP (M00897)
Thiamine salvage pathway, HMP/HET => TMP (M00899)
Isoflavone biosynthesis, liquiritigenin/naringenin => daidzein/genistein (M00941)
Pterocarpan biosynthesis, daidzein => medicarpin (M00942)
Gibberellin A4/A1 biosynthesis, plants, GA12/GA53 => GA4/GA1 (M00928)
UDP-L-Ara biosynthesis, L-Ala => UDP-L-Ala (M00998)
GDP-L-Fuc biosynthesis, GDP-Man => GDP-L-Fuc (M01016)
UDP-Xyl/L-Ara biosynthesis, UDP-Glc => UDP-Xyl => UDP-L-Ala (M00997)
Lutein biosynthesis, plants, lycopene => lutein (M01040)
UDP-GlcA/GalA biosynthesis, UDP-Glc => UDP-GlcA => UDP-GalA (M00999)
Sulfoquinovosyldiacylglycerol (SQDG) biosynthesis, glucose-1P => SQDG (M01048)
UDP-L-Rha biosynthesis, UDP-Glc => UDP-L-Rha (M01021)
UDP-GlcA biosynthesis, myo-inositol => GlcA => UDP-GlcA (M00994)
Xanthophyll cycle (M01046)
UDP-GlcNAc biosynthesis, GlcNAc => UDP-GlcNAc (M01003)
GDP-Man biosynthesis, Man => GDP-Man (M01015)
Assimilatory sulfate reduction, plants, sulfate => H2S (M00987)
Zeaxanthin biosynthesis, lycopene => beta-carotene => zeaxanthin (M01045)
GDP-L-Fuc biosynthesis, L-Fuc => GDP-L-Fuc (M01001)
GDP-Man biosynthesis, Fru-6P => GDP-Man (M01000)

## Related pathways
Glycolysis / Gluconeogenesis; Citrate cycle (TCA cycle); Pentose phosphate pathway; Pentose and glucuronate interconversions; Fructose and mannose metabolism; Galactose metabolism; Ascorbate and aldarate metabolism; Fatty acid biosynthesis; Fatty acid elongation; Fatty acid degradation; Cutin, suberine and wax biosynthesis; Steroid biosynthesis; Ubiquinone and other terpenoid-quinone biosynthesis; Oxidative phosphorylation; Photosynthesis; Photosynthesis - antenna proteins; Arginine biosynthesis; Purine metabolism; Caffeine metabolism; Pyrimidine metabolism; Alanine, aspartate and glutamate metabolism; Glycine, serine and threonine metabolism; Monobactam biosynthesis; Cysteine and methionine metabolism; Valine, leucine and isoleucine degradation; Valine, leucine and isoleucine biosynthesis; Lysine biosynthesis; Lysine degradation; Arginine and proline metabolism; Histidine metabolism; Tyrosine metabolism; Phenylalanine metabolism; Tryptophan metabolism; Phenylalanine, tyrosine and tryptophan biosynthesis; beta-Alanine metabolism; Taurine and hypotaurine metabolism; Phosphonate and phosphinate metabolism; Selenocompound metabolism; Cyanoamino acid metabolism; D-Amino acid metabolism; Glutathione metabolism; Starch and sucrose metabolism; N-Glycan biosynthesis; Other glycan degradation; Various types of N-glycan biosynthesis; Other types of O-glycan biosynthesis; Amino sugar and nucleotide sugar metabolism; Glycosaminoglycan degradation; Exopolysaccharide biosynthesis; Glycerolipid metabolism; Inositol phosphate metabolism; Glycosylphosphatidylinositol (GPI)-anchor biosynthesis; Glycerophospholipid metabolism; Ether lipid metabolism; Arachidonic acid metabolism; Linoleic acid metabolism; alpha-Linolenic acid metabolism; Sphingolipid metabolism; Glycosphingolipid biosynthesis - lacto and neolacto series; Glycosphingolipid biosynthesis - globo and isoglobo series; Glycosphingolipid biosynthesis - ganglio series; Pyruvate metabolism; Glyoxylate and dicarboxylate metabolism; Propanoate metabolism; Butanoate metabolism; C5-Branched dibasic acid metabolism; One carbon pool by folate; Carbon fixation by Calvin cycle; Thiamine metabolism; Riboflavin metabolism; Vitamin B6 metabolism; Nicotinate and nicotinamide metabolism; Pantothenate and CoA biosynthesis; Biotin metabolism; Lipoic acid metabolism; Folate biosynthesis; Porphyrin metabolism; Terpenoid backbone biosynthesis; Monoterpenoid biosynthesis; Diterpenoid biosynthesis; Brassinosteroid biosynthesis; Carotenoid biosynthesis; Zeatin biosynthesis; Sesquiterpenoid and triterpenoid biosynthesis; Nitrogen metabolism; Sulfur metabolism; Phenylpropanoid biosynthesis; Flavonoid biosynthesis; Anthocyanin biosynthesis; Isoflavonoid biosynthesis; Flavone and flavonol biosynthesis; Isoquinoline alkaloid biosynthesis; Tropane, piperidine and pyridine alkaloid biosynthesis; Betalain biosynthesis; Glucosinolate biosynthesis; Biosynthesis of various plant secondary metabolites; Biosynthesis of unsaturated fatty acids
